One subsystem of bin78.mdl (vicru93/Community-scale-metabolic-modelling-in-AD), a genome-scale metabolic model of an organism or community that the file does not name: 3 reactions and 3 genes.
The model file names no subsystems; reactions are grouped by the subsystem or pathway that their identifiers have in BiGG, VMH, KEGG or MetaCyc, so a group may be only a fragment of its pathway.

- NAD + (S)-3-Hydroxybutyryl-CoA <=> NADH + H+ + Acetoacetyl-CoA in the cytosol. (S)-3-Hydroxybutanoyl-CoA:NAD+ oxidoreductase (EC 1.1.1.35, 1.1.1.211), encoded by bin78.fa_assembly.RAST.CDS.1962 and bin78.fa_assembly.RAST.CDS.1962_mRNA.
- 2 Acetyl-CoA <=> CoA + Acetoacetyl-CoA in the cytosol. Acetyl-CoA:acetyl-CoA C-acetyltransferase (EC 2.3.1.9), encoded by bin78.fa_assembly.RAST.CDS.1921 or bin78.fa_assembly.RAST.CDS.1921.
- (S)-3-Hydroxybutyryl-CoA => H2O + Crotonyl-CoA in the cytosol. (S)-3-Hydroxybutanoyl-CoA hydro-lyase (EC 4.2.1.-, 4.2.1.17, 4.2.1.55), encoded by bin78.fa_assembly.RAST.CDS.1962 and bin78.fa_assembly.RAST.CDS.1962_mRNA.

Genes: bin78.fa_assembly.RAST.CDS.1962, bin78.fa_assembly.RAST.CDS.1962_mRNA, bin78.fa_assembly.RAST.CDS.1921

Subsystem: Fatty Acid Degradation